Vitamin B2 metabolism in Escherichia coli H252
Subsystem of AGORA2 Escherichia coli H252, a genome-scale metabolic model of Escherichia coli H252, version 2.01. It holds 16 reactions and 24 genes.

1. 3,4-Dihydroxy-2-butanone-4-phosphate synthase (DB4PS), EC 4.1.99.12
   D-ribulose 5-phosphate(2-) → 3,4-dihydroxy-2-butanone 4-phosphate + Formate + proton  (cytosol)
   Genes: 656388.3.2160_6.peg
   MetaNetX MNXR26412

2. riboflavin synthase (RBFSa), EC 2.5.1.9
   4-(1-D-Ribitylamino)-5-aminouracil + 3,4-dihydroxy-2-butanone 4-phosphate → 6,7-Dimethyl-8-(1-D-ribityl)lumazine + 2 Water + hydrogenphosphate  (cytosol)
   Genes: 656388.3.778_8.peg
   MetaNetX MNXR82301

3. riboflavin synthase (RBFSb), EC 2.5.1.9
   2 6,7-Dimethyl-8-(1-D-ribityl)lumazine → 4-(1-D-Ribitylamino)-5-aminouracil + Riboflavin  (cytosol)
   Genes: 656388.3.1174_10.peg
   MetaNetX MNXR84099

4. CTP:riboflavin 5-phosphotransferase (RBF5PT)
   CTP + Riboflavin ⇌ CDP + FMN + proton  (cytosol)
   Genes: WP_001298324.1

5. Acid Phosphatase (FMN) (ACP1_FMN_), EC 3.1.3.2
   FMN + Water → hydrogenphosphate + Riboflavin  (cytosol)
   Genes: WP_000114251.1
   MetaNetX MNXR68280

6. Riboflavin Kinase (RBFK), EC 2.7.1.26
   ATP + Riboflavin → ADP + FMN + proton  (cytosol)
   Genes: 656388.3.2958_19_17.peg
   KEGG R00549; MetaNetX MNXR103429

7. FMN Adenylyltransferase (FMNAT), EC 2.7.7.2
   ATP + FMN + proton → Flavin adenine dinucleotide oxidized + Diphosphate  (cytosol)
   Genes: 656388.3.2958_19_17.peg
   Rhea 17240; KEGG R00161; MetaNetX MNXR95501

8. FMN reductase (FMNRx), EC 1.5.1.29
   FMN + proton + Nicotinamide adenine dinucleotide - reduced → Reduced FMN + Nicotinamide adenine dinucleotide  (cytosol)
   Genes: WP_001028100.1 or ERKG_RS23275 or WP_001179442.1
   MetaNetX MNXR69003

9. diaminohydroxyphosphoribosylaminopryrimidine deaminase (25drapp) (DHPPDA2), EC 3.5.4.26
   2,5-Diamino-6-(ribosylamino)-4-(3H)-pyrimidinone 5-phosphate + Water + proton → 5-Amino-6-(5-phosphoribosylamino)uracil + Ammonium  (cytosol)
   Genes: 656388.3.779_2_5.peg

10. 5-amino-6-(5-phosphoribosylamino)uracil reductase (APRAUR), EC 1.1.1.193
   5-Amino-6-(5-phosphoribosylamino)uracil + proton + Nicotinamide adenine dinucleotide phosphate - reduced → 5-Amino-6-(5-phosphoribitylamino)uracil + Nicotinamide adenine dinucleotide phosphate  (cytosol)
   Genes: 656388.3.779_2_5.peg
   MetaNetX MNXR745

11. pyrimidine phosphatase (PMDPHT), EC 3.1.3.-
   5-Amino-6-(5-phosphoribitylamino)uracil + Water → 4-(1-D-Ribitylamino)-5-aminouracil + hydrogenphosphate  (cytosol)
   Genes: WP_001298457.1
   MetaNetX MNXR4352

12. Ferroxidase (FERO), EC 1.16.3.1
   4 Fe2+ + 4 proton + O2 → 4 Fe3+ + 2 Water  (cytosol)
   Genes: ERKG_RS22450
   MetaNetX MNXR2250

13. GTP cyclohydrolase II (GTPCII), EC 3.5.4.25
   GTP + 3 Water → 2,5-Diamino-6-hydroxy-4-(5-phosphoribosylamino)-pyrimidine + Formate + 2 proton + Diphosphate  (cytosol)
   Genes: 656388.3.4754.peg
   MetaNetX MNXR2835

14. diaminohydroxyphosphoribosylaminopyrimidine deaminase (DHPPDA), EC 3.5.4.26
   2,5-Diamino-6-hydroxy-4-(5-phosphoribosylamino)-pyrimidine + Water + proton → 5-Amino-6-(5-phosphoribosylamino)uracil + Ammonium  (cytosol)
   Genes: (ERKG_RS20745 and ERKG_RS20745) or (ERKG_RS13085 or WP_001296347.1)
   MetaNetX MNXR82287

15. GTP diphosphokinase (GTPDPK), EC 2.7.6.5
   ATP + GTP → AMP + Guanosine 3-diphosphate 5-triphosphate + proton  (cytosol)
   Genes: ERKG_RS12540 or ERKG_RS06150 or WP_000226815.1
   MetaNetX MNXR69192

16. 5-Nucleotidase (dTMP) (NTD5_a), EC 3.1.3.35, 3.1.3.5, 3.1.3.89
   Water + NMN → hydrogenphosphate + N-Ribosylnicotinamide  (cytosol)
   Genes: (ERKG_RS03795 or ERKG_RS03805 or ERKG_RS03810 or ERKG_RS21060) or ERKG_RS08335
   MetaNetX MNXR15016

Genes: WP_000114251.1, 656388.3.779_2_5.peg, 656388.3.2160_6.peg, ERKG_RS20745, ERKG_RS13085, WP_001296347.1, ERKG_RS22450, 656388.3.2958_19_17.peg, WP_001028100.1, ERKG_RS23275, WP_001179442.1, 656388.3.4754.peg, ERKG_RS12540, ERKG_RS06150, WP_000226815.1, ERKG_RS03795, ERKG_RS03805, ERKG_RS03810, ERKG_RS21060, ERKG_RS08335, WP_001298457.1, WP_001298324.1, 656388.3.778_8.peg, 656388.3.1174_10.peg